SRR9274824.asm1 (Gibbons-Lab/2021_microbiome_course_data): Carbohydrate Metabolism
Organism: an organism or community that the file does not name
3 reactions and 1 gene.
The model file names no subsystems; reactions are grouped by the subsystem or pathway that their identifiers have in BiGG, VMH, KEGG or MetaCyc, so a group may be only a fragment of its pathway.

1. Alpha-D-Glucose 1-epimerase
   D-Glucose <-> Beta-D-Glucose  (cytosol)

2. ATP D-glucose 6-phosphotransferase
   ATP + Beta-D-Glucose -> ADP + Beta D glucose 6 phosphate + H+  (cytosol)
   Genes: k141_55_46

3. Hexokinase (D-glucose:ATP)
   ATP + D-Glucose -> ADP + D-Glucose 6-phosphate + H+  (cytosol)
   Genes: k141_55_46